superpathway of fucose and rhamnose degradation in an organism or community that the file does not name
Subsystem of metaCyc (sthiele/pyasp), a genome-scale metabolic model of an organism or community that the file does not name. It holds 11 reactions.
The model file names no subsystems; reactions are grouped by the subsystem or pathway that their identifiers have in BiGG, VMH, KEGG or MetaCyc, so a group may be only a fragment of its pathway.

1. RXN0-5298
   alpha-L-fucose: C6H12O5 <=> beta-L-fucose: C6H12O5  (CCO-CYTOSOL)

2. RXN0-5306
   alpha-L-rhamnose: C6H12O5 <=> beta-L-rhamnose: C6H12O5  (CCO-CYTOSOL)

3. L-Fucose ketol-isomerase (FUCISOM-RXN)
   L-fucose: C6H12O5 <=> L-fuculose: C6H12O5  (CCO-CYTOSOL)

4. ATP:L-fuculose 1-phosphotransferase (FUCULOKIN-RXN)
   L-fuculose: C6H12O5 + ATP: C10H13N5O13P3 <=> 2 H+: H + L-fuculose-1-phosphate: C6H11O8P + ADP: C10H12N5O10P2  (CCO-CYTOSOL)

5. ATP:L-rhamnulose 1-phosphotransferase (RHAMNULOKIN-RXN)
   L-rhamnulose: C6H12O5 + ATP: C10H13N5O13P3 <=> 2 H+: H + L-rhamnulose-1-phosphate: C6H11O8P + ADP: C10H12N5O10P2  (CCO-CYTOSOL)

6. (R)[or (S)]-propane-1,2-diol:NAD+ oxidoreductase (LACTALDREDUCT-RXN)
   L-lactaldehyde: C3H6O2 + NADH: C21H27N7O14P2 + H+: H <=> L-1,2-propanediol: C3H8O2 + NAD+: C21H26N7O14P2  (CCO-CYTOSOL)

7. (S)-lactaldehyde:NAD+ oxidoreductase (LACTALDDEHYDROG-RXN)
   L-lactaldehyde: C3H6O2 + NAD+: C21H26N7O14P2 + H2O: H2O <=> (S)-lactate: C3H5O3 + NADH: C21H27N7O14P2 + 2 H+: H  (CCO-CYTOSOL)

8. lactate oxidation (L-LACTDEHYDROGFMN-RXN)
   (S)-lactate: C3H5O3 + an oxidized electron acceptor: <=> pyruvate: C3H3O3 + a reduced electron acceptor: H2an oxidized electron acceptor  (CCO-CYTOSOL)

9. L-Rhamnulose-1-phosphate lactaldehyde-lyase (RHAMNULPALDOL-RXN)
   L-rhamnulose-1-phosphate: C6H11O8P <=> L-lactaldehyde: C3H6O2 + dihydroxyacetone phosphate: C3H5O6P  (CCO-CYTOSOL)

10. L-Fuculose-1-phosphate lactaldehyde-lyase (FUCPALDOL-RXN)
   L-fuculose-1-phosphate: C6H11O8P <=> L-lactaldehyde: C3H6O2 + dihydroxyacetone phosphate: C3H5O6P  (CCO-CYTOSOL)

11. L-Rhamnose ketol-isomerase (RHAMNISOM-RXN)
   L-rhamnose: C6H12O5 <=> L-rhamnulose: C6H12O5  (CCO-CYTOSOL)